AGORA2 Acinetobacter radioresistens SH164: Vitamin B12 metabolism
Organism: Acinetobacter radioresistens SH164
14 reactions and 8 genes.

1. adenosylcobinamide-phosphate synthase, EC 6.3.1.10
   adenosyl-cobyric acid + 1-Aminopropan-2-ol + ATP -> Adenosyl cobinamide + ADP + H+ + phosphate  (cytosol)
   Genes: 575589.3.4_35.peg

2. Adenosyl cobinamide kinase, EC 2.7.1.156
   Adenosyl cobinamide + ATP -> Adenosyl cobinamide phosphate + ADP + H+  (cytosol)
   Genes: HMPREF0018_RS00025

3. Adenosyl cobinamide phosphate guanyltransferase, EC 2.7.1.156
   Adenosyl cobinamide phosphate + GTP + H+ -> Adenosine-GDP-cobinamide + Diphosphate  (cytosol)
   Genes: 575589.3.4_35.peg

4. Adenosylcobalamin 5-phosphate synthase, EC 3.1.3.73
   Adenosine-GDP-cobinamide + N1-(alpha-D-ribosyl)-5,6-dimethylbenzimidazole -> Adenosylcobalamin + GMP + H+  (cytosol)
   Genes: 575589.3.7_37.peg

5. Adenosyl cobinamide kinase (GTP), EC 2.7.1.156
   Adenosyl cobinamide + GTP -> Adenosyl cobinamide phosphate + GDP + H+  (cytosol)
   Genes: HMPREF0018_RS00025

6. Cobinamide adenyltransferase, EC 2.5.1.17
   ATP + Cobinamide + H+ <-> Adenosyl cobinamide + triphosphate(5-)  (cytosol)

7. adenosylcobinamide-phosphate synthase, EC 6.3.1.10
   adenosyl-cobyric acid + D-1-Aminopropan-2-ol O-phosphate + ATP -> Adenosyl cobinamide phosphate + ADP + H+ + phosphate  (cytosol)
   Genes: 575589.3.4_35.peg

8. Oxygen Independent coproporphyrinogen-III oxidase, EC 1.3.99.22
   2 S-Adenosyl-L-methionine + Coproporphyrinogen III -> 2 CO2 + 2 5-Deoxyadenosine + 2 L-methionine + Protoporphyrinogen IX  (cytosol)

9. cob(I)yrinic acid a,c-diamide adenosyltransferase, EC 2.5.1.17
   ATP + Cob(I)yrinate a,c diamide + H+ -> Adenosyl cobyrinate diamide + triphosphate(5-)  (cytosol)
   Genes: 575589.3.2819_31.peg

10. alpha-ribazole 5-phosphate phosphatase, EC 3.1.3.-
   N1-(5-Phospho-alpha-D-ribosyl)-5,6-dimethylbenzimidazole + H2O -> phosphate + N1-(alpha-D-ribosyl)-5,6-dimethylbenzimidazole  (cytosol)
   Genes: HMPREF0018_RS00035

11. S adenosyl L methionine uroporphyrinogen III C methyltransferase
   S-Adenosyl-L-methionine + Uroporphyrinogen III <-> S-Adenosyl-L-homocysteine + H+ + Precorrin 1  (cytosol)
   Genes: HMPREF0018_RS04410

12. S adenosyl L methionine precorrin 1 C methyltransferase
   S-Adenosyl-L-methionine + Precorrin 1 <-> S-Adenosyl-L-homocysteine + dihydrosirohydrochlorin  (cytosol)
   Genes: HMPREF0018_RS04410

13. sirohydrochlorin dehydrogenase (NAD), EC 1.3.1.76, 2.1.1.107
   dihydrosirohydrochlorin + NAD+ -> H+ + NADH + sirohydrochlorin  (cytosol)
   Genes: 575589.3.673_1.peg or 575589.3.673_1.peg

14. sirohydrochlorin ferrochelatase, EC 2.1.1.107, 1.3.1.76, 4.99.1.4
   Fe2+ + sirohydrochlorin -> 3 H+ + Siroheme  (cytosol)
   Genes: WP_005015838.1 or HMPREF0018_RS04410